One subsystem of AGORA2 Lactococcus garvieae Tac2, a genome-scale metabolic model of Lactococcus garvieae Tac2, version 2.01: 16 reactions and 11 genes.
Reactions are grouped by the subsystem they have in other AGORA2 strains.

- 2-Demethylmenaquinol 8 + S-Adenosyl-L-methionine => S-Adenosyl-L-homocysteine + H+ + Menaquinol 8 in the cytoplasm. S-adenosylmethione:2-demthylmenaquinole methyltransferase (menaquinone 8) (EC 2.1.1.163), no gene assigned. MetaNetX MNXR710.
- 2-Demethylmenaquinone 8 + S-Adenosyl-L-methionine <=> S-Adenosyl-L-homocysteine + H+ + Menaquinone 8 in the cytoplasm. S-adenosylmethione:2-demthylmenaquinone methyltransferase (menaquinone 8), encoded by 1229518.3.423.peg. MetaNetX MNXR68360.
- chorismate <=> Isochorismate in the cytoplasm. isochorismate synthase (EC 5.4.99.6), encoded by 1229518.3.721.peg. MetaNetX MNXR3070.
- 2-Oxoglutarate + H+ + Isochorismate => 2-Succinyl-5-enolpyruvyl-6-hydroxy-3-cyclohexene-1-carboxylate + CO2 in the cytoplasm. 2-succinyl-5-enolpyruvyl-6-hydroxy-3-cyclohexene-1-carboxylic-acid synthase (EC 2.2.1.9), encoded by 1229518.3.720.peg. MetaNetX MNXR57284.
- 2-Succinyl-5-enolpyruvyl-6-hydroxy-3-cyclohexene-1-carboxylate => 2-Succinyl-6-hydroxy-2,4-cyclohexadiene-1-carboxylate + Pyruvate in the cytoplasm. 2-succinyl-6-hydroxy-2,4-cyclohexadiene-1-carboxylate synthase (EC 4.2.99.20), encoded by 1229518.3.719.peg. MetaNetX MNXR57288.
- 2-Succinyl-6-hydroxy-2,4-cyclohexadiene-1-carboxylate => H2O + o-Succinylbenzoate in the cytoplasm. O-succinylbenzoate-CoA synthase (EC 4.2.1.-), encoded by 1229518.3.716.peg. MetaNetX MNXR4945.
- ATP + CoA + o-Succinylbenzoate => AMP + Diphosphate + O-Succinylbenzoyl-CoA in the cytoplasm. o-succinylbenzoate-CoA ligase (EC 6.2.1.26), encoded by 1229518.3.717.peg. MetaNetX MNXR4944.
- H+ + O-Succinylbenzoyl-CoA => 1,4-Dihydroxy-2-naphthoyl-CoA + H2O in the cytoplasm. 1,4-dihydroxy-2-naphthoyl-CoA synthase, encoded by C268_RS0103670.
- 1,4-Dihydroxy-2-naphthoyl-CoA + H2O => CoA + 1,4-Dihydroxy-2-naphthoate + H+ in the cytoplasm. 1,4-dihydroxy-2-naphthoyl-CoA hydrolase, encoded by 1229518.3.715.peg.
- 1,4-Dihydroxy-2-naphthoate + all-trans-Octaprenyl diphosphate => 2-Demethylmenaquinone 8 + CO2 + H+ + Diphosphate in the cytoplasm. 1,4-dihydroxy-2-naphthoate octaprenyltransferase, encoded by 1229518.3.364.peg or 1229518.3.1995.peg.
- O-Succinylbenzoyl-CoA => CoA + 1,4-Dihydroxy-2-naphthoate in the cytoplasm. naphthoate synthase (EC 4.1.3.36), encoded by 1229518.3.718.peg. MetaNetX MNXR3857.
- 2-Octaprenyl-6-methoxyphenol + 2 ATP + 3 H2O + NAD+ => 2-Octaprenyl-6-methoxy-1,4-benzoquinol + 2 ADP + 3 H+ + NADH + 2 phosphate in the cytoplasm. 2-octaprenyl-6-methoxyphenol hydroxylase (anaerobic) (EC 1.14.13.-), no gene assigned.
- 2-Octaprenyl-6-methoxy-1,4-benzoquinol + S-Adenosyl-L-methionine => 2-Octaprenyl-3-methyl-6-methoxy- 1,4-benzoquinol + S-Adenosyl-L-homocysteine + H+ in the cytoplasm. 2-Octaprenyl-6-methoxy-benzoquinol methylase (EC 2.1.1.201), no gene assigned. MetaNetX MNXR69584.
- 2-Octaprenyl-3-methyl-6-methoxy- 1,4-benzoquinol + 2 ATP + 3 H2O + NAD+ => 2-Octaprenyl-3-methyl-5-hydroxy-6-methoxy-1,4-benzoquinol + 2 ADP + 3 H+ + NADH + 2 phosphate in the cytoplasm. 2-Octaprenyl-3-methyl-6-methoxy-1,4-benzoquinol hydroxylase (anaerobic) (EC 1.14.13.-), no gene assigned. MetaNetX MNXR69587.
- 2-Octaprenyl-3-methyl-5-hydroxy-6-methoxy-1,4-benzoquinol + S-Adenosyl-L-methionine => S-Adenosyl-L-homocysteine + H+ + Ubiquinol-8 in the cytoplasm. 3-Dimethylubiquinonol 3-methyltransferase (EC 2.1.1.64), no gene assigned. MetaNetX MNXR1632.
- 2-Octaprenylphenol + 2 ATP + 3 H2O + NAD+ => 2-Octaprenyl-6-hydroxyphenol + 2 ADP + 3 H+ + NADH + 2 phosphate in the cytoplasm. 2-Octaprenylphenol hydroxylase (anaerobic), no gene assigned. MetaNetX MNXR3981.

Genes: 1229518.3.423.peg, 1229518.3.364.peg, 1229518.3.1995.peg, C268_RS0103670, 1229518.3.721.peg, 1229518.3.715.peg, 1229518.3.718.peg, 1229518.3.720.peg, 1229518.3.719.peg, 1229518.3.717.peg, 1229518.3.716.peg

Subsystem: Ubiquinone and other terpenoid-quinone biosynthesis